Pathway: Lipopolysaccharide biosynthesis - Acinetobacter baumannii BJAB0715
KEGG pathway abab00540
Organism: Acinetobacter baumannii BJAB0715 (Prokaryotes > Bacteria > other Gammaproteobacteria > Acinetobacter)
Projected from a reference pathway through KEGG orthologs, so not all of it need apply to this organism.
Class: Metabolism > Glycan biosynthesis and metabolism

KDO2-lipid A biosynthesis, Raetz pathway, LpxL-LpxM type (module M00060, partly present):
1) UDP-N-acetyl-alpha-D-glucosamine => UDP-3-O-(3-hydroxytetradecanoyl)-N-acetylglucosamine. (3R)-3-Hydroxytetradecanoyl-[acyl-carrier protein] + UDP-N-acetyl-alpha-D-glucosamine <=> Acyl-carrier protein + UDP-3-O-(3-hydroxytetradecanoyl)-N-acetylglucosamine (R04567, EC 2.3.1.129). Catalysed by UDP-N-acetylglucosamine acyltransferase: BJAB0715_02235.
2) UDP-3-O-(3-hydroxytetradecanoyl)-N-acetylglucosamine => UDP-3-O-(3-hydroxytetradecanoyl)-D-glucosamine. UDP-3-O-(3-hydroxytetradecanoyl)-N-acetylglucosamine + H2O <=> UDP-3-O-(3-hydroxytetradecanoyl)-D-glucosamine + Acetate (R04587, EC 3.5.1.108). Catalysed by UDP-3-O-[3-hydroxymyristoyl] N-acetylglucosamine deacetylase: BJAB0715_03711.
3) UDP-3-O-(3-hydroxytetradecanoyl)-D-glucosamine => UDP-2,3-bis(3-hydroxytetradecanoyl)glucosamine. UDP-3-O-(3-hydroxytetradecanoyl)-D-glucosamine + (3R)-3-Hydroxytetradecanoyl-[acyl-carrier protein] <=> UDP-2,3-bis(3-hydroxytetradecanoyl)glucosamine + Acyl-carrier protein (R04550, EC 2.3.1.191). Catalysed by UDP-3-O-[3-hydroxymyristoyl] glucosamine N-acyltransferase: BJAB0715_02237.
4) UDP-2,3-bis(3-hydroxytetradecanoyl)glucosamine => Lipid X. UDP-2,3-bis(3-hydroxytetradecanoyl)glucosamine + H2O <=> UMP + Lipid X (R04549, EC 3.6.1.54). Catalysed by UDP-2,3-diacylglucosamine hydrolase: BJAB0715_02418.
5) UDP-2,3-bis(3-hydroxytetradecanoyl)glucosamine + Lipid X => Lipid A disaccharide. UDP-2,3-bis(3-hydroxytetradecanoyl)glucosamine + Lipid X <=> UDP + Lipid A disaccharide (R04606, EC 2.4.1.182). Catalysed by lipid-A-disaccharide synthase: BJAB0715_01882.
6) Lipid A disaccharide => 2,3,2'3'-Tetrakis(3-hydroxytetradecanoyl)-D-glucosaminyl-1,6-beta-D-glucosamine 1,4'-bisphosphate. ATP + Lipid A disaccharide <=> ADP + 2,3,2'3'-Tetrakis(3-hydroxytetradecanoyl)-D-glucosaminyl-1,6-beta-D-glucosamine 1,4'-bisphosphate (R04657, EC 2.7.1.130). Catalysed by tetraacyldisaccharide 4'-kinase: BJAB0715_01787.
7) 2,3,2'3'-Tetrakis(3-hydroxytetradecanoyl)-D-glucosaminyl-1,6-beta-D-glucosamine 1,4'-bisphosphate => 3-Deoxy-D-manno-octulosonyl-lipid IV(A). 2,3,2'3'-Tetrakis(3-hydroxytetradecanoyl)-D-glucosaminyl-1,6-beta-D-glucosamine 1,4'-bisphosphate + CMP-3-deoxy-D-manno-octulosonate <=> 3-Deoxy-D-manno-octulosonyl-lipid IV(A) + CMP (R04658, EC 2.4.99.12). Catalysed by 3-deoxy-D-manno-octulosonic-acid transferase: BJAB0715_03692.
8) 3-Deoxy-D-manno-octulosonyl-lipid IV(A) => KDO2-lipid IVA. 3-Deoxy-D-manno-octulosonyl-lipid IV(A) + CMP-3-deoxy-D-manno-octulosonate <=> KDO2-lipid IVA + CMP (R05074, EC 2.4.99.13). Catalysed by 3-deoxy-D-manno-octulosonic-acid transferase: BJAB0715_03692.
9) KDO2-lipid IVA => Lauroyl-KDO2-lipid IV(A). Dodecanoyl-[acyl-carrier protein] + KDO2-lipid IVA <=> Lauroyl-KDO2-lipid IV(A) + Acyl-carrier protein (R05146, EC 2.3.1.241). Catalysed by Kdo2-lipid IVA lauroyltransferase/acyltransferase: BJAB0715_00470, BJAB0715_01429, BJAB0715_02981.
10) Lauroyl-KDO2-lipid IV(A) => KDO2-lipid A. Reaction R05075. No gene is listed for this step.

Further reactions:
- 1-Dephospho-KDO2-lipid A => 1-PEtN-KDO2-lipid A. Phosphatidylethanolamine + 1-Dephospho-KDO2-lipid A <=> Diacylglycerol + 1-PEtN-KDO2-lipid A (R12202, EC 2.7.8.43). Catalysed by lipid A ethanolaminephosphotransferase: BJAB0715_01217, BJAB0715_03131.
- KDO2-lipid A => KDO2-lipid A 1-(2-aminoethyl diphosphate). Phosphatidylethanolamine + KDO2-lipid A <=> Diacylglycerol + KDO2-lipid A 1-(2-aminoethyl diphosphate) (R11555, EC 2.7.8.43). Catalysed by lipid A ethanolaminephosphotransferase: BJAB0715_01217, BJAB0715_03131.
- KDO2-lipid A 1-(2-aminoethyl diphosphate) => KDO2-lipid A 1,4'-bis(2-aminoethyl diphosphate). Phosphatidylethanolamine + KDO2-lipid A 1-(2-aminoethyl diphosphate) <=> Diacylglycerol + KDO2-lipid A 1,4'-bis(2-aminoethyl diphosphate) (R11557, EC 2.7.8.43). Catalysed by lipid A ethanolaminephosphotransferase: BJAB0715_01217, BJAB0715_03131.
- KDO2-lipid A => (S)-2-Hydroxymyristate-modified lipid A. KDO2-lipid A + 2-Oxoglutarate + Oxygen <=> (S)-2-Hydroxymyristate-modified lipid A + Succinate + CO2 (R12210, EC 1.14.11.-). Catalysed by beta-hydroxylase: BJAB0715_00349.
- Octadecanoyl-[acyl-carrier protein] + H. pylori KDO2-lipid IVA <=> Stearoyl-KDO2-lipid IVA + Acyl-carrier protein (R12193, EC 2.3.1.-). Catalysed by Kdo2-lipid IVA lauroyltransferase/acyltransferase: BJAB0715_00470, BJAB0715_01429, BJAB0715_02981.
- 3-Deoxy-D-manno-octulosonyl-lipid IV(A) + CMP-3-deoxy-D-manno-octulosonate <=> Di[3-deoxy-D-manno-octulosonyl]-lipid IV(A) + CMP (R06285, EC 2.4.99.13). Catalysed by 3-deoxy-D-manno-octulosonic-acid transferase: BJAB0715_03692.
